AGORA2 Erysipelotrichaceae bacterium 21 3: Fatty acid synthesis
Organism: Erysipelotrichaceae bacterium 21 3
87 reactions and 9 genes.

reaction | equation | compartment | EC | gene rule | PMID
3OAS100: 3-oxoacyl-[acyl-carrier-protein] synthase (n-C10:0) | H+ + Malonyl-[acyl-carrier protein] + Octanoyl-ACP (n-C8:0ACP) -> 3-Oxodecanoyl-[acyl-carrier protein] + acyl carrier protein + CO2 | cytosol | 2.3.1.41 | HMPREF0982_RS18430 and HMPREF0982_RS18455 | -
3OAR100: 3-oxoacyl-[acyl-carrier-protein] reductase (n-C10:0) | 3-Oxodecanoyl-[acyl-carrier protein] + H+ + NADPH <-> (R)-3-Hydroxydecanoyl-[acyl-carrier protein] + NADP+ | cytosol | 1.1.1.100 | HMPREF0982_RS18435 or HMPREF0982_RS09635 or HMPREF0982_RS20335 or HMPREF0982_RS10755 or HMPREF0982_RS17135 | -
3OAS10M11: 10-methyl-undecanoyl-ACPmalonyl-[acyl-carrier-protein] C-acyltransferase (decarboxylating) | 10-methyl-undecanoyl-ACP + H+ + Malonyl-[acyl-carrier protein] -> 12-methyl-3-oxo-tridecanoyl-ACP + acyl carrier protein + CO2 | cytosol | 2.3.1.41 | HMPREF0982_RS18455 and HMPREF0982_RS18430 | -
3OAR12M13: 12-methyl-3-oxo-tridecanoyl-ACPNADP+ oxidoreductase | 12-methyl-3-oxo-tridecanoyl-ACP + H+ + NADPH <-> 12-methyl-3-hydroxy-tridecanoyl-ACP + NADP+ | cytosol | 1.1.1.100 | HMPREF0982_RS09635 or HMPREF0982_RS20335 or HMPREF0982_RS10755 or HMPREF0982_RS17135 or HMPREF0982_RS18435 | -
3OAS120: 3-oxoacyl-[acyl-carrier-protein] synthase (n-C12:0) | Decanoyl-ACP (n-C10:0ACP) + H+ + Malonyl-[acyl-carrier protein] -> 3-Oxododecanoyl-[acyl-carrier protein] + acyl carrier protein + CO2 | cytosol | 2.3.1.41 | HMPREF0982_RS18455 and HMPREF0982_RS18430 | -
3OAR120: 3-oxoacyl-[acyl-carrier-protein] reductase (n-C12:0) | 3-Oxododecanoyl-[acyl-carrier protein] + H+ + NADPH <-> (R)-3-Hydroxydodecanoyl-[acyl-carrier protein] + NADP+ | cytosol | 1.1.1.100 | HMPREF0982_RS09635 or HMPREF0982_RS10755 or HMPREF0982_RS20335 or HMPREF0982_RS17135 or HMPREF0982_RS18435 | -
3OAS12M13: 12-methyl-tridecanoyl-ACPmalonyl-[acyl-carrier-protein] C-acyltransferase (decarboxylating) | 12-methyl-tridecanoyl-ACP + H+ + Malonyl-[acyl-carrier protein] -> 14-methyl-3-oxo-pentadecanoyl-ACP + acyl carrier protein + CO2 | cytosol | 2.3.1.41 | HMPREF0982_RS18430 and HMPREF0982_RS18455 | -
3OAR14M15: 14-methyl-3-oxo-pentadecanoyl-ACPNADP+ oxidoreductase | 14-methyl-3-oxo-pentadecanoyl-ACP + H+ + NADPH <-> 14-methyl-3-hydroxy-pentadecanoyl-ACP + NADP+ | cytosol | 1.1.1.100 | HMPREF0982_RS18435 or HMPREF0982_RS17135 or HMPREF0982_RS20335 or HMPREF0982_RS10755 or HMPREF0982_RS09635 | -
3OAS140: 3-oxoacyl-[acyl-carrier-protein] synthase (n-C14:0) | Dodecanoyl-ACP (n-C12:0ACP) + H+ + Malonyl-[acyl-carrier protein] -> 3-Oxotetradecanoyl-[acyl-carrier protein] + acyl carrier protein + CO2 | cytosol | 2.3.1.41 | HMPREF0982_RS18430 and HMPREF0982_RS18455 | -
3OAR140: 3-oxoacyl-[acyl-carrier-protein] reductase (n-C14:0) | 3-Oxotetradecanoyl-[acyl-carrier protein] + H+ + NADPH <-> (R)-3-Hydroxytetradecanoyl-[acyl-carrier protein] + NADP+ | cytosol | 1.1.1.100 | HMPREF0982_RS18435 or HMPREF0982_RS09635 or HMPREF0982_RS17135 or HMPREF0982_RS20335 or HMPREF0982_RS10755 | -
3OAS160: 3-oxoacyl-[acyl-carrier-protein] synthase (n-C16:0) | H+ + Malonyl-[acyl-carrier protein] + Myristoyl-ACP (n-C14:0ACP) -> 3-Oxohexadecanoyl-[acyl-carrier protein] + acyl carrier protein + CO2 | cytosol | 2.3.1.41 | HMPREF0982_RS18430 and HMPREF0982_RS18455 | -
3OAR160: 3-oxoacyl-[acyl-carrier-protein] reductase (n-C16:0) | 3-Oxohexadecanoyl-[acyl-carrier protein] + H+ + NADPH <-> R-3-hydroxypalmitoyl-[acyl-carrier protein] + NADP+ | cytosol | 1.1.1.100 | HMPREF0982_RS09635 or HMPREF0982_RS10755 or HMPREF0982_RS20335 or HMPREF0982_RS17135 or HMPREF0982_RS18435 | -
3OAS180: 3-oxoacyl-[acyl-carrier-protein] synthase (n-C18:0) | H+ + Malonyl-[acyl-carrier protein] + Palmitoyl-ACP (n-C16:0ACP) -> 3-Oxooctadecanoyl-[acyl-carrier protein] + acyl carrier protein + CO2 | cytosol | 2.3.1.41 | HMPREF0982_RS18455 and HMPREF0982_RS18430 | -
3OAR180: 3-oxoacyl-[acyl-carrier-protein] reductase (n-C18:0) | 3-Oxooctadecanoyl-[acyl-carrier protein] + H+ + NADPH <-> (R)-3-Hydroxyoctadecanoyl-[acyl-carrier protein] + NADP+ | cytosol | 1.1.1.100 | HMPREF0982_RS20335 or HMPREF0982_RS10755 or HMPREF0982_RS17135 or HMPREF0982_RS09635 or HMPREF0982_RS18435 | -
3OAS2M3: 2-methylpropionyl-ACPmalonyl-[acyl-carrier-protein] C-acyltransferase (decarboxylating) | 2-methylpropionyl-ACP,isobutyryl-ACP + H+ + Malonyl-[acyl-carrier protein] -> 4-methyl-3-oxo-pentanoyl-ACP + acyl carrier protein + CO2 | cytosol | 2.3.1.41 | HMPREF0982_RS18455 and HMPREF0982_RS18430 | -
3OAR4M5: 4-methyl-3-oxo-pentanoyl-ACPNADP+ oxidoreductase | 4-methyl-3-oxo-pentanoyl-ACP + H+ + NADPH <-> 4-methyl-3-hydroxy-pentanoyl-ACP + NADP+ | cytosol | 1.1.1.100 | HMPREF0982_RS18435 or HMPREF0982_RS17135 or HMPREF0982_RS20335 or HMPREF0982_RS10755 or HMPREF0982_RS09635 | -
3OAS3M4: 3-methylbutanoyl-ACPmalonyl-[acyl-carrier-protein] C-acyltransferase (decarboxylating) | 3-methylbutanoyl-ACP,isovaleryl-ACP + H+ + Malonyl-[acyl-carrier protein] -> 5-methyl-3-oxo-hexanoyl-ACP + acyl carrier protein + CO2 | cytosol | 2.3.1.41 | HMPREF0982_RS18455 and HMPREF0982_RS18430 | -
3OAR5M6: 5-methyl-3-oxo-hexanoyl-ACPNADP+ oxidoreductase | 5-methyl-3-oxo-hexanoyl-ACP + H+ + NADPH <-> 5-methyl-3-hydroxy-hexanoyl-ACP + NADP+ | cytosol | 1.1.1.100 | HMPREF0982_RS18435 or HMPREF0982_RS09635 or HMPREF0982_RS20335 or HMPREF0982_RS17135 or HMPREF0982_RS10755 | -
3HAD5M6: 5-methyl-3-hydroxy-hexanoyl-ACP hydro-lyase | 5-methyl-3-hydroxy-hexanoyl-ACP -> 5-methyl-trans-hex-2-enoyl-ACP + H2O | cytosol | 4.2.1.59 | - | -
EAR5M6x: 5-methyl-trans-hex-2-enoyl-ACPNAD+ oxidoreductase (A-specific) | 5-methyl-trans-hex-2-enoyl-ACP + H+ + NADH -> 5-methyl-hexanoyl-ACP + NAD+ | cytosol | 1.3.1.9 | - | -
3OAS5M6: 5-methyl-hexanoyl-ACPmalonyl-[acyl-carrier-protein] C-acyltransferase (decarboxylating) | 5-methyl-hexanoyl-ACP + H+ + Malonyl-[acyl-carrier protein] -> 7-methyl-3-oxo-octanoyl-ACP + acyl carrier protein + CO2 | cytosol | 2.3.1.41 | HMPREF0982_RS18430 and HMPREF0982_RS18455 | -
3OAR7M8: 7-methyl-3-oxo-octanoyl-ACPNADP+ oxidoreductase | 7-methyl-3-oxo-octanoyl-ACP + H+ + NADPH <-> 7-methyl-3-hydroxy-octanoyl-ACP + NADP+ | cytosol | 1.1.1.100 | HMPREF0982_RS09635 or HMPREF0982_RS10755 or HMPREF0982_RS20335 or HMPREF0982_RS17135 or HMPREF0982_RS18435 | -
3HAD7M8: 7-methyl-3-hydroxy-octanoyl-ACP hydro-lyase | 7-methyl-3-hydroxy-octanoyl-ACP -> 7-methyl-trans-oct-2-enoyl-ACP + H2O | cytosol | 4.2.1.59 | - | -
EAR7M8x: 7-methyl-trans-oct-2-enoyl-ACPNAD+ oxidoreductase (A-specific) | 7-methyl-trans-oct-2-enoyl-ACP + H+ + NADH -> 7-methyl-octanoyl-ACP + NAD+ | cytosol | 1.3.1.9 | - | -
3OAS7M8: 7-methyl-octanoyl-ACPmalonyl-[acyl-carrier-protein] C-acyltransferase (decarboxylating) | 7-methyl-octanoyl-ACP + H+ + Malonyl-[acyl-carrier protein] -> 9-methyl-3-oxo-decanoyl-ACP + acyl carrier protein + CO2 | cytosol | 2.3.1.41 | HMPREF0982_RS18430 and HMPREF0982_RS18455 | -
3OAR9M10: 9-methyl-3-oxo-decanoyl-ACPNADP+ oxidoreductase | 9-methyl-3-oxo-decanoyl-ACP + H+ + NADPH <-> 9-methyl-3-hydroxy-decanoyl-ACP + NADP+ | cytosol | 1.1.1.100 | HMPREF0982_RS18435 or HMPREF0982_RS09635 or HMPREF0982_RS17135 or HMPREF0982_RS20335 or HMPREF0982_RS10755 | -
3HAD9M10: 9-methyl-3-hydroxy-decanoyl-ACP hydro-lyase | 9-methyl-3-hydroxy-decanoyl-ACP -> 9-methyl-trans-dec-2-enoyl-ACP + H2O | cytosol | 4.2.1.59 | - | -
EAR9M10x: 9-methyl-trans-dec-2-enoyl-ACPNAD+ oxidoreductase (A-specific) | 9-methyl-trans-dec-2-enoyl-ACP + H+ + NADH -> 9-methyl-decanoyl-ACP + NAD+ | cytosol | 1.3.1.9 | - | -
3OAS9M10: 9-methyl-decanoyl-ACPmalonyl-[acyl-carrier-protein] C-acyltransferase (decarboxylating) | 9-methyl-decanoyl-ACP + H+ + Malonyl-[acyl-carrier protein] -> 11-methyl-3-oxo-dodecanoyl-ACP + acyl carrier protein + CO2 | cytosol | 2.3.1.41 | HMPREF0982_RS18455 and HMPREF0982_RS18430 | -
3OAR11M12: 11-methyl-3-oxo-dodecanoyl-ACPNADP+ oxidoreductase | 11-methyl-3-oxo-dodecanoyl-ACP + H+ + NADPH <-> 11-methyl-3-hydroxy-dodecanoyl-ACP + NADP+ | cytosol | 1.1.1.100 | HMPREF0982_RS18435 or HMPREF0982_RS09635 or HMPREF0982_RS20335 or HMPREF0982_RS10755 or HMPREF0982_RS17135 | -
3HAD11M12: 11-methyl-3-hydroxy-dodecanoyl-ACP hydro-lyase | 11-methyl-3-hydroxy-dodecanoyl-ACP -> 11-methyl-trans-dodec-2-enoyl-ACP + H2O | cytosol | 4.2.1.59 | - | -
EAR11M12x: 11-methyl-trans-dodec-2-enoyl-ACPNAD+ oxidoreductase (A-specific) | 11-methyl-trans-dodec-2-enoyl-ACP + H+ + NADH -> 11-methyl-dodecanoyl-ACP + NAD+ | cytosol | 1.3.1.9 | - | -
3OAS11M12: 11-methyl-dodecanoyl-ACPmalonyl-[acyl-carrier-protein] C-acyltransferase (decarboxylating) | 11-methyl-dodecanoyl-ACP + H+ + Malonyl-[acyl-carrier protein] -> 13-methyl-3-oxo-tetra-decanoyl-ACP + acyl carrier protein + CO2 | cytosol | 2.3.1.41 | HMPREF0982_RS18430 and HMPREF0982_RS18455 | -
3OAR13M14: 13-methyl-3-oxo-tetra-decanoyl-ACPNADP+ oxidoreductase | 13-methyl-3-oxo-tetra-decanoyl-ACP + H+ + NADPH <-> 13-methyl-3-hydroxy-tetra-decanoyl-ACP + NADP+ | cytosol | 1.1.1.100 | HMPREF0982_RS20335 or HMPREF0982_RS17135 or HMPREF0982_RS10755 or HMPREF0982_RS09635 or HMPREF0982_RS18435 | -
3HAD13M14: 13-methyl-3-hydroxy-tetra-decanoyl-ACP hydro-lyase | 13-methyl-3-hydroxy-tetra-decanoyl-ACP -> 13-methyl-trans-tetra-dec-2-enoyl-ACP + H2O | cytosol | 4.2.1.59 | - | -
EAR13M14x: 13-methyl-trans-tetra-dec-2-enoyl-ACPNAD+ oxidoreductase (A-specific) | 13-methyl-trans-tetra-dec-2-enoyl-ACP + H+ + NADH -> 13-methyl-tetra-decanoyl-ACP + NAD+ | cytosol | 1.3.1.9 | - | -
3OAS13M14: 13-methyl-tetra-decanoyl-ACPmalonyl-[acyl-carrier-protein] C-acyltransferase (decarboxylating) | 13-methyl-tetra-decanoyl-ACP + H+ + Malonyl-[acyl-carrier protein] -> 15-methyl-3-oxo-hexa-decanoyl-ACP + acyl carrier protein + CO2 | cytosol | 2.3.1.41 | HMPREF0982_RS18455 and HMPREF0982_RS18430 | -
3OAR15M16: 15-methyl-3-oxo-hexa-decanoyl-ACPNADP+ oxidoreductase | 15-methyl-3-oxo-hexa-decanoyl-ACP + H+ + NADPH <-> 15-methyl-3-hydroxy-hexa-decanoyl-ACP + NADP+ | cytosol | 1.1.1.100 | HMPREF0982_RS18435 or HMPREF0982_RS17135 or HMPREF0982_RS20335 or HMPREF0982_RS10755 or HMPREF0982_RS09635 | -
3HAD15M16: 15-methyl-3-hydroxy-hexa-decanoyl-ACP hydro-lyase | 15-methyl-3-hydroxy-hexa-decanoyl-ACP -> 15-methyl-trans-hexa-dec-2-enoyl-ACP + H2O | cytosol | 4.2.1.59 | - | -
EAR15M16x: 15-methyl-trans-hexa-dec-2-enoyl-ACPNAD+ oxidoreductase (A-specific) | 15-methyl-trans-hexa-dec-2-enoyl-ACP + H+ + NADH -> 15-methyl-hexa-decanoyl-ACP + NAD+ | cytosol | 1.3.1.9 | - | -
3OAS4M3O6: 4-methyl-3-oxo-hexanoyl-ACPmalonyl-[acyl-carrier-protein] C-acyltransferase (decarboxylating) | 2-methylbutanoyl-ACP,2-methylbutyryl-ACP + H+ + Malonyl-[acyl-carrier protein] -> 4-methyl-3-oxo-hexanoyl-ACP + acyl carrier protein + CO2 | cytosol | 2.3.1.41 | HMPREF0982_RS18430 and HMPREF0982_RS18455 | -
3OAR4M6: 4-methyl-3-oxo-hexanoyl-ACPNADP+ oxidoreductase | 4-methyl-3-oxo-hexanoyl-ACP + H+ + NADPH <-> 4-methyl-3-hydroxy-hexanoyl-ACP + NADP+ | cytosol | 1.1.1.100 | HMPREF0982_RS09635 or HMPREF0982_RS20335 or HMPREF0982_RS10755 or HMPREF0982_RS17135 or HMPREF0982_RS18435 | -
3HAD4M6: 4-methyl-3-hydroxy-hexanoyl-ACP hydro-lyase | 4-methyl-3-hydroxy-hexanoyl-ACP -> 4-methyl-trans-hex-2-enoyl-ACP + H2O | cytosol | 4.2.1.59 | - | -
EAR4M6x: 4-methyl-trans-hex-2-enoyl-ACPNAD+ oxidoreductase (A-specific) | 4-methyl-trans-hex-2-enoyl-ACP + H+ + NADH -> 4-methyl-hexanoyl-ACP + NAD+ | cytosol | 1.3.1.9 | - | -
3OAS4M6: 4-methyl-hexanoyl-ACPmalonyl-[acyl-carrier-protein] C-acyltransferase (decarboxylating) | 4-methyl-hexanoyl-ACP + H+ + Malonyl-[acyl-carrier protein] -> 6-methyl-3-oxo-octanoyl-ACP + acyl carrier protein + CO2 | cytosol | 2.3.1.41 | HMPREF0982_RS18430 and HMPREF0982_RS18455 | -
3OAR6M8: 6-methyl-3-oxo-octanoyl-ACPNADP+ oxidoreductase | 6-methyl-3-oxo-octanoyl-ACP + H+ + NADPH <-> 6-methyl-3-hydroxy-octanoyl-ACP + NADP+ | cytosol | 1.1.1.100 | HMPREF0982_RS09635 or HMPREF0982_RS17135 or HMPREF0982_RS20335 or HMPREF0982_RS10755 or HMPREF0982_RS18435 | -
3HAD6M8: 6-methyl-3-hydroxy-octanoyl-ACP hydro-lyase | 6-methyl-3-hydroxy-octanoyl-ACP -> 6-methyl-trans-oct-2-enoyl-ACP + H2O | cytosol | 4.2.1.59 | - | -
EAR6M8x: 6-methyl-trans-oct-2-enoyl-ACPNAD+ oxidoreductase (A-specific) | 6-methyl-trans-oct-2-enoyl-ACP + H+ + NADH -> 6-methyl-octanoyl-ACP + NAD+ | cytosol | 1.3.1.9 | - | -
3OAS6M8: 6-methyl-octanoyl-ACPmalonyl-[acyl-carrier-protein] C-acyltransferase (decarboxylating) | 6-methyl-octanoyl-ACP + H+ + Malonyl-[acyl-carrier protein] -> 8-methyl-3-oxo-decanoyl-ACP + acyl carrier protein + CO2 | cytosol | 2.3.1.41 | HMPREF0982_RS18430 and HMPREF0982_RS18455 | -
3OAR8M10: 8-methyl-3-oxo-decanoyl-ACPNADP+ oxidoreductase | 8-methyl-3-oxo-decanoyl-ACP + H+ + NADPH <-> 8-methyl-3-hydroxy-decanoyl-ACP + NADP+ | cytosol | 1.1.1.100 | HMPREF0982_RS09635 or HMPREF0982_RS17135 or HMPREF0982_RS20335 or HMPREF0982_RS10755 or HMPREF0982_RS18435 | -
3HAD8M10: 8-methyl-3-hydroxy-decanoyl-ACP hydro-lyase | 8-methyl-3-hydroxy-decanoyl-ACP -> 8-methyl-trans-dec-2-enoyl-ACP + H2O | cytosol | 4.2.1.59 | - | -
EAR8M10x: 8-methyl-trans-dec-2-enoyl-ACPNAD+ oxidoreductase (A-specific) | 8-methyl-trans-dec-2-enoyl-ACP + H+ + NADH -> 8-methyl-decanoyl-ACP + NAD+ | cytosol | 1.3.1.9 | - | -
3OAS8M10: 8-methyl-decanoyl-ACPmalonyl-[acyl-carrier-protein] C-acyltransferase (decarboxylating) | 8-methyl-decanoyl-ACP + H+ + Malonyl-[acyl-carrier protein] -> 10-methyl-3-oxo-dodecanoyl-ACP + acyl carrier protein + CO2 | cytosol | 2.3.1.41 | HMPREF0982_RS18455 and HMPREF0982_RS18430 | -
3OAR10M12: 10-methyl-3-oxo-dodecanoyl-ACPNADP+ oxidoreductase | 10-methyl-3-oxo-dodecanoyl-ACP + H+ + NADPH <-> 10-methyl-3-hydroxy-dodecanoyl-ACP + NADP+ | cytosol | 1.1.1.100 | HMPREF0982_RS20335 or HMPREF0982_RS10755 or HMPREF0982_RS17135 or HMPREF0982_RS09635 or HMPREF0982_RS18435 | -
3HAD10M12: 10-methyl-3-hydroxy-dodecanoyl-ACP hydro-lyase | 10-methyl-3-hydroxy-dodecanoyl-ACP -> 10-methyl-trans-dodec-2-enoyl-ACP + H2O | cytosol | 4.2.1.59 | - | -
EAR10M12x: 10-methyl-trans-dodec-2-enoyl-ACPNAD+ oxidoreductase (A-specific) | 10-methyl-trans-dodec-2-enoyl-ACP + H+ + NADH -> 10-methyl-dodecanoyl-ACP + NAD+ | cytosol | 1.3.1.9 | - | -
3OAS10M12: 10-methyl-dodecanoyl-ACPmalonyl-[acyl-carrier-protein] C-acyltransferase (decarboxylating) | 10-methyl-dodecanoyl-ACP + H+ + Malonyl-[acyl-carrier protein] -> 12-methyl-3-oxo-tetra-decanoyl-ACP + acyl carrier protein + CO2 | cytosol | 2.3.1.41 | HMPREF0982_RS18455 and HMPREF0982_RS18430 | -
3OAR12M14: 12-methyl-3-oxo-tetra-decanoyl-ACPNADP+ oxidoreductase | 12-methyl-3-oxo-tetra-decanoyl-ACP + H+ + NADPH <-> 12-methyl-3-hydroxy-tetra-decanoyl-ACP + NADP+ | cytosol | 1.1.1.100 | HMPREF0982_RS18435 or HMPREF0982_RS17135 or HMPREF0982_RS20335 or HMPREF0982_RS10755 or HMPREF0982_RS09635 | -
3HAD12M14: 12-methyl-3-hydroxy-tetra-decanoyl-ACP hydro-lyase | 12-methyl-3-hydroxy-tetra-decanoyl-ACP -> 12-methyl-trans-tetra-dec-2-enoyl-ACP + H2O | cytosol | 4.2.1.59 | - | -
EAR12M14x: 12-methyl-trans-tetra-dec-2-enoyl-ACPNAD+ oxidoreductase (A-specific) | 12-methyl-trans-tetra-dec-2-enoyl-ACP + H+ + NADH -> 12-methyl-tetra-decanoyl-ACP + NAD+ | cytosol | 1.3.1.9 | - | -
3OAS12M14: 12-methyl-tetra-decanoyl-ACPmalonyl-[acyl-carrier-protein] C-acyltransferase (decarboxylating) | 12-methyl-tetra-decanoyl-ACP + H+ + Malonyl-[acyl-carrier protein] -> 14-methyl-3-oxo-hexa-decanoyl-ACP + acyl carrier protein + CO2 | cytosol | 2.3.1.41 | HMPREF0982_RS18455 and HMPREF0982_RS18430 | -
3OAR14M16: 14-methyl-3-oxo-hexa-decanoyl-ACPNADP+ oxidoreductase | 14-methyl-3-oxo-hexa-decanoyl-ACP + H+ + NADPH <-> 14-methyl-3-hydroxy-hexa-decanoyl-ACP + NADP+ | cytosol | 1.1.1.100 | HMPREF0982_RS10755 or HMPREF0982_RS20335 or HMPREF0982_RS17135 or HMPREF0982_RS09635 or HMPREF0982_RS18435 | -
3HAD14M16: 14-methyl-3-hydroxy-hexa-decanoyl-ACP hydro-lyase | 14-methyl-3-hydroxy-hexa-decanoyl-ACP -> 14-methyl-trans-hexa-dec-2-enoyl-ACP + H2O | cytosol | 4.2.1.59 | - | -
EAR14M16x: 14-methyl-trans-hexa-dec-2-enoyl-ACPNAD+ oxidoreductase (A-specific) | 14-methyl-trans-hexa-dec-2-enoyl-ACP + H+ + NADH -> 14-methyl-hexa-decanoyl-ACP + NAD+ | cytosol | 1.3.1.9 | - | -
3OAS4M5: 4-methyl-pentanoyl-ACPmalonyl-[acyl-carrier-protein] C-acyltransferase (decarboxylating) | 4-methyl-pentanoyl-ACP + H+ + Malonyl-[acyl-carrier protein] -> 6-methyl-3-oxo-heptanoyl-ACP + acyl carrier protein + CO2 | cytosol | 2.3.1.41 | HMPREF0982_RS18455 and HMPREF0982_RS18430 | -
3OAR6M7: 6-methyl-3-oxo-heptanoyl-ACPNADP+ oxidoreductase | 6-methyl-3-oxo-heptanoyl-ACP + H+ + NADPH <-> 6-methyl-3-hydroxy-heptanoyl-ACP + NADP+ | cytosol | 1.1.1.100 | HMPREF0982_RS18435 or HMPREF0982_RS17135 or HMPREF0982_RS20335 or HMPREF0982_RS10755 or HMPREF0982_RS09635 | -
3OAS60: 3-oxoacyl-[acyl-carrier-protein] synthase (n-C6:0) | Butyryl-ACP (n-C4:0ACP) + H+ + Malonyl-[acyl-carrier protein] -> 3-Oxohexanoyl-[acyl-carrier protein] + acyl carrier protein + CO2 | cytosol | 2.3.1.41 | HMPREF0982_RS18455 and HMPREF0982_RS18430 | -
3OAR60: 3-oxoacyl-[acyl-carrier-protein] reductase (n-C6:0) | 3-Oxohexanoyl-[acyl-carrier protein] + H+ + NADPH <-> (R)-3-Hydroxyhexanoyl-[acyl-carrier protein] + NADP+ | cytosol | 1.1.1.100 | HMPREF0982_RS09635 or HMPREF0982_RS17135 or HMPREF0982_RS20335 or HMPREF0982_RS10755 or HMPREF0982_RS18435 | -
3OAS6M7: 6-methyl-heptanoyl-ACPmalonyl-[acyl-carrier-protein] C-acyltransferase (decarboxylating) | 6-methyl-heptanoyl-ACP + H+ + Malonyl-[acyl-carrier protein] -> 8-methyl-3-oxo-nonanoyl-ACP + acyl carrier protein + CO2 | cytosol | 2.3.1.41 | HMPREF0982_RS18455 and HMPREF0982_RS18430 | -
3OAR8M9: 8-methyl-3-oxo-nonanoyl-ACPNADP+ oxidoreductase | 8-methyl-3-oxo-nonanoyl-ACP + H+ + NADPH <-> 8-methyl-3-hydroxy-nonanoyl-ACP + NADP+ | cytosol | 1.1.1.100 | HMPREF0982_RS18435 or HMPREF0982_RS09635 or HMPREF0982_RS17135 or HMPREF0982_RS20335 or HMPREF0982_RS10755 | -
3OAS80: 3-oxoacyl-[acyl-carrier-protein] synthase (n-C8:0) | H+ + Hexanoyl-ACP (n-C6:0ACP) + Malonyl-[acyl-carrier protein] -> 3-Oxooctanoyl-[acyl-carrier protein] + acyl carrier protein + CO2 | cytosol | 2.3.1.41 | HMPREF0982_RS18455 and HMPREF0982_RS18430 | -
3OAR80: 3-oxoacyl-[acyl-carrier-protein] reductase (n-C8:0) | 3-Oxooctanoyl-[acyl-carrier protein] + H+ + NADPH <-> (R)-3-Hydroxyoctanoyl-[acyl-carrier protein] + NADP+ | cytosol | 1.1.1.100 | HMPREF0982_RS18435 or HMPREF0982_RS17135 or HMPREF0982_RS20335 or HMPREF0982_RS10755 or HMPREF0982_RS09635 | -
3OAS8M9: 8-methyl-nonanoyl-ACPmalonyl-[acyl-carrier-protein] C-acyltransferase (decarboxylating) | 8-methyl-nonanoyl-ACP + H+ + Malonyl-[acyl-carrier protein] -> 10-methyl-3-oxo-undecanoyl-ACP + acyl carrier protein + CO2 | cytosol | 2.3.1.41 | HMPREF0982_RS18430 and HMPREF0982_RS18455 | -
3OAR10M11: 10-methyl-3-oxo-undecanoyl-ACPNADP+ oxidoreductase | 10-methyl-3-oxo-undecanoyl-ACP + H+ + NADPH <-> 10-methyl-3-hydroxy-undecanoyl-ACP + NADP+ | cytosol | 1.1.1.100 | HMPREF0982_RS18435 or HMPREF0982_RS10755 or HMPREF0982_RS20335 or HMPREF0982_RS17135 or HMPREF0982_RS09635 | -
ECOAH1R: 3-hydroxyacyl-CoA ((R)-3-hydroxybutanoyl-CoA) | (R)-3-hydroxybutanoyl-CoA(4-) <-> crotonoyl-CoA(4-) + H2O | cytosol | 4.2.1.55 | HMPREF0982_RS20140 | -
HACD1: 3-hydroxyacyl-CoA dehydrogenase (acetoacetyl-CoA) | Acetoacetyl-CoA + H+ + NADH <-> (S)-3-hydroxybutanoyl-CoA(4-) + NAD+ | cytosol | 1.1.1.35 | HMPREF0982_RS20145 and unknown gene | -
HACD2: 3-hydroxyacyl-CoA dehydrogenase (3-oxohexanoyl-CoA) | 3-Oxohexanoyl-CoA + H+ + NADH <-> (S)-3-Hydroxyhexanoyl-CoA + NAD+ | cytosol | 1.1.1.35 | HMPREF0982_RS20145 and unknown gene | -
HACD3: 3-hydroxyacyl-CoA dehydrogenase (3-oxooctanoyl-CoA) | 3-Oxooctanoyl-CoA + H+ + NADH <-> (S)-3-Hydroxyoctanoyl-CoA + NAD+ | cytosol | 1.1.1.35 | unknown gene and HMPREF0982_RS20145 | -
HACD4: 3-hydroxyacyl-CoA dehydrogenase (3-oxodecanoyl-CoA) | 3-Oxodecanoyl-CoA + H+ + NADH <-> (S)-3-Hydroxydecanoyl-CoA + NAD+ | cytosol | 1.1.1.35 | HMPREF0982_RS20145 and unknown gene | -
HACD5: 3-hydroxyacyl-CoA dehydrogenase (3-oxododecanoyl-CoA) | 3-Oxododecanoyl-CoA + H+ + NADH <-> (S)-3-Hydroxydodecanoyl-CoA + NAD+ | cytosol | 1.1.1.35 | HMPREF0982_RS20145 and unknown gene | -
HACD6: 3-hydroxyacyl-CoA dehydrogenase (3-oxotetradecanoyl-CoA) | 3-Oxotetradecanoyl-CoA + H+ + NADH <-> (S)-3-Hydroxytetradecanoyl-CoA + NAD+ | cytosol | 1.1.1.35 | unknown gene and HMPREF0982_RS20145 | -
HACD7: 3-hydroxyacyl-CoA dehydrogenase (3-oxohexadecanoyl-CoA) | 3-oxopalmitoyl-CoA(4-) + H+ + NADH <-> (S)-3-Hydroxyhexadecanoyl-CoA + NAD+ | cytosol | 1.1.1.35 | unknown gene and HMPREF0982_RS20145 | -
HACD9: 3-hydroxyacyl-CoA dehydrogenase (2-Methylacetoacetyl-CoA) | (2S,3S)-3-hydroxy-2-methylbutanoyl-CoA(4-) + NAD+ <-> 2-methylacetoacetyl-CoA(4-) + H+ + NADH | cytosol | 1.1.1.35 | HMPREF0982_RS20145 and unknown gene | -
HADPCOADH3: 3-hydroxyadipyl-CoA dehydrogenase (NADH) | (3S)-3-Hydroxyadipyl-CoA + NAD+ -> H+ + NADH + 3-Oxoadipyl-CoA | cytosol | 1.1.1.35 | HMPREF0982_RS20145 and unknown gene | -
KAS14: beta-ketoacyl-ACP synthase | Acetyl-ACP + H+ + Malonyl-[acyl-carrier protein] -> acyl carrier protein + Acetoacetyl-ACP + CO2 | cytosol | 2.3.1.41 | HMPREF0982_RS18455 and HMPREF0982_RS18430 | -
3OAR40: 3-oxoacyl-[acyl-carrier-protein] reductase (n-C4:0) | Acetoacetyl-ACP + H+ + NADPH <-> (3R)-3-Hydroxyacyl-[acyl-carrier protein] + NADP+ | cytosol | 1.1.1.100 | HMPREF0982_RS09635 or HMPREF0982_RS10755 or HMPREF0982_RS20335 or HMPREF0982_RS17135 or HMPREF0982_RS18435 | -
C180SN: Fatty acid biosynthesis (n-C18:0) | Acetoacetyl-ACP + 23 H+ + 7 Malonyl-[acyl-carrier protein] + 16 NADPH -> 7 acyl carrier protein + 7 CO2 + 8 H2O + 16 NADP+ + Octadecanoyl-ACP (n-C18:0ACP) | cytosol | - | - | -